# Cardiolipin Biosynthesis CL(15:0/15:1(11Z)/16:0/26:1(11Z)) (SMP0010669, PW011527)

Organism: Saccharomyces cerevisiae
Category: Metabolic

## Description
The biosynthesis of cardiolipin (CL) begins in the endoplasmic reticulum. Glycerone phosphate interacts with an NADPH resulting in the release of NADP and glycerol 3-phosphate. Glycerol 3-phosphate reacts with glycerol-3-phosphate O-acyltransferase resulting in the release of 1-acyl-sn-glycerol 3-phosphate (lysophosphatidic acid or LysoPA). The resulting compound reacts with an acyl-CoA via lysophosphatidate acyltransferase, resulting in the release of a phosphatidic acid (PA or 1,2-diacyl-sn-glycerol 3-phosphate). Phosphatidic acid is transported to the mitochondrial outer membrane. Once in, it gets transported into the mitochondrial inner membrane. The phosphatidic acid reacts with cytidine triphosphate through a phosphatidate cytidyltransferase resulting in the release of a CDP-diacylglycerol (CDP-DG). The resulting compound reacts with a glycerol 3-phosphate through a CDP-diacylglycerol-glycerol-3-phosphate 3-phosphatidyltransferase resulting in the release of cytidine monophosphate and phosphatidylglycerophosphate (PGP). PGP reacts with phosphatidylglycerophosphatase GEP4 resulting in the release of phosphatidylglycerol (PG). PG reacts with a CDP-DG through a cardiolipin synthase resulting in the release of CL and cytidine monophosphate. Cardiolipin remodelling begins with the removal of an acyl chain to form 1-monolysocardiolipin (1-MLCL) via the lipase Cld1p. This is followed by the enzyme Taz1p transferring an acyl chain from a phospholipid (e.g. phosphatidylcholine) to reform cardiolipin.

## Reactions
1. Hydrogen Ion + Glycerone phosphate + NADPH => NADP + Glycerol 3-phosphate
2. (2E)-Hexadecenoyl-CoA + Glycerol 3-phosphate => Coenzyme A + 1-palmitoylglycerol 3-phosphate; enzyme: Glycerol-3-phosphate O-acyltransferase (GPT2, SCT1)
3. Palmityl-CoA + 1-palmitoylglycerol 3-phosphate => Coenzyme A + PA(15:0/15:1(11Z)); enzyme: oleoyl-CoA: lysophosphatidate acyltransferase (LOA1, ALE1, TGL4, SLC1, TGL5)
4. Transport: PA(15:0/15:1(11Z)) [Mitochondrial Outer Membrane] => PA(15:0/15:1(11Z)) [Inner Membrane]; transporter: Ups1/Mdm35p heterodimer (UPS1, MDM35)
5. Transport: PA(15:0/15:1(11Z)) [Endoplasmic Reticulum] => PA(15:0/15:1(11Z)) [Mitochondrial Outer Membrane]; transporter: ERMES COMPLEX (MMM1, MDM12, MDM10, MDM34)
6. PA(15:0/15:1(11Z)) + Cytidine triphosphate + Hydrogen Ion => CDP-DG(15:0/15:1(11Z)) + Pyrophosphate; enzyme: Phosphatidate cytidylyltransferase (CDS1, TAM41); EC 2.7.7.41
7. CDP-DG(15:0/15:1(11Z)) + Glycerol 3-phosphate => Cytidine monophosphate + Hydrogen Ion + PGP(15:0/15:1(11Z)); enzyme: CDP-diacylglycerol--glycerol-3-phosphate 3-phosphatidyltransferase (PGS1); EC 2.7.8.5
8. Water + PGP(15:0/15:1(11Z)) => PG(15:0/15:1(11Z)) + Phosphate; enzyme: Phosphatidylglycerophosphatase GEP4, mitochondrial (GEP4); EC 3.1.3.27
9. PG(15:0/15:1(11Z)) + CDP-DG(16:0/26:1(11Z)) => Cytidine monophosphate + Hydrogen Ion + CL(15:0/15:1(11Z)/16:0/26:1(11Z)); enzyme: Cardiolipin synthase (CMP-forming) (CRD1); EC 2.7.8.41
10. CL(15:0/15:1(11Z)/16:0/26:1(11Z)) => CL(15:0/15:1(11Z)/16:0/26:1(11Z)) (the change is not specified)
11. CL(15:0/15:1(11Z)/16:0/26:1(11Z)) => 1-MLCL(0:0/16:0/16:0/16:0); enzyme: lipase Cldp1 (CENPK1137D_3078)
12. 1-MLCL(0:0/16:0/16:0/16:0) => 2-MLCL(16:0/16:0/16:0/0:0)
13. 2-MLCL(16:0/16:0/16:0/0:0) => 2-MLCL(16:0/16:0/16:0/0:0) (the change is not specified)
14. 2-MLCL(16:0/16:0/16:0/0:0) => CL(15:0/15:1(11Z)/16:0/26:1(11Z)); enzyme: transacylase Taz1p (CENPK1137D_1833)

## Proteins
Glycerol-3-phosphate O-acyltransferase 2 (GPT2, P36148); Glycerol-3-phosphate O-acyltransferase 1 (SCT1, P32784); acyl-CoA:lyso-phospholipid acyltransferase (ALE1, Q08548); Probable 1-acyl-sn-glycerol-3-phosphate acyltransferase (SLC1, P33333); Lipase 4 (TGL4, P36165); Lysophosphatidic acid:oleoyl-CoA acyltransferase 1 (LOA1, Q06508); Lipase 5 (TGL5, Q12043); CDP-diacylglycerol--glycerol-3-phosphate 3-phosphatidyltransferase (PGS1, P25578); Phosphatidate cytidylyltransferase, mitochondrial (TAM41, P53230); Phosphatidylglycerophosphatase GEP4, mitochondrial (GEP4, P38812); Protein UPS1, mitochondrial (UPS1, Q05776); Mitochondrial distribution and morphology protein 34 (MDM34, P53083); Phosphatidate cytidylyltransferase (CDS1, P38221); Mitochondrial distribution and morphology protein 35 (MDM35, O60200); Maintenance of mitochondrial morphology protein 1 (MMM1, P41800); Mitochondrial distribution and morphology protein 10 (MDM10, P18409); Mitochondrial distribution and morphology protein 12 (MDM12, Q92328); Cardiolipin synthase (CMP-forming) (CRD1, Q07560); lipase Cldp1 (CENPK1137D_3078, N1P9W4); transacylase Taz1p (CENPK1137D_1833, N1NWI7)

## Metabolites
(2E)-Hexadecenoyl-CoA; 1-MLCL(0:0/16:0/16:0/16:0); 1-palmitoylglycerol 3-phosphate; 2-MLCL(16:0/16:0/16:0/0:0); CDP-DG(15:0/15:1(11Z)); CDP-DG(16:0/26:1(11Z)); CL(15:0/15:1(11Z)/16:0/26:1(11Z)); Coenzyme A; Cytidine monophosphate; Cytidine triphosphate; Glycerol 3-phosphate; Glycerone phosphate; Hydrogen Ion; NADP; NADPH; PA(15:0/15:1(11Z)); PG(15:0/15:1(11Z)); PGP(15:0/15:1(11Z)); Palmityl-CoA; Phosphate; Pyrophosphate; Water